# Pyruvate metabolism - Brachyspira hyodysenteriae JR80
KEGG pathway bhyj00620
Organism: Brachyspira hyodysenteriae JR80 (Prokaryotes > Bacteria > Spirochaetota > Brachyspira)
Derived from the reference map by orthology, which does not show that the pathway is active here.
Only part of this genome's gene assignments is listed here.
Class: Metabolism > Carbohydrate metabolism

Reactions
* Pyruvate <=> Acetyl-CoA. 2 Reduced ferredoxin + Acetyl-CoA + CO2 + 2 H+ <=> 2 Oxidized ferredoxin + Pyruvate + CoA (R01196, EC 1.2.7.1, 1.2.7.11). Catalysed by pyruvate ferredoxin oxidoreductase alpha subunit: JR80WH_001754; 2-oxoglutarate/2-oxoacid ferredoxin oxidoreductase subunit beta: JR80WH_001762.
* Acetyl-CoA <=> Acetyl phosphate. Acetyl-CoA + Orthophosphate <=> CoA + Acetyl phosphate (R00230, EC 2.3.1.8). Catalysed by phosphate acetyltransferase: pta (JR80WH_000089).
* Phosphoenolpyruvate => Pyruvate. ATP + Pyruvate <=> ADP + Phosphoenolpyruvate (R00200, EC 2.7.1.40). Catalysed by pyruvate kinase: pyk (JR80WH_002474).
* Phosphoenolpyruvate => Pyruvate. Nucleoside triphosphate + Pyruvate <=> NDP + Phosphoenolpyruvate (R02320, EC 2.7.1.40). Catalysed by pyruvate kinase: pyk.
* Oxaloacetate => Pyruvate. Oxaloacetate + 2 Sodium cation <=> Pyruvate + CO2 + 2 Sodium cation (R12212, EC 7.2.4.2). Catalysed by carboxybiotin decarboxylase: JR80WH_000165.
* Ethanol <=> Acetaldehyde. Ethanol + NADP+ <=> Acetaldehyde + NADPH + H+ (R00746, EC 1.1.1.2). Catalysed by alcohol dehydrogenase (NADP+): JR80WH_002069.

Modules complete in this genome
* Phosphate acetyltransferase-acetate kinase pathway, acetyl-CoA => acetate (M00579)
